Beta oxidation of di-unsaturated fatty acids (n-6) (mitochondrial) in Homo sapiens
Subsystem of ecModel (SysBioChalmers/EnzymeConstrained_humanModels), a genome-scale metabolic model of Homo sapiens. It holds 45 reactions and 18 genes.

1. (arm)
   FAD + linoleoyl-CoA => pmet_HMR_3275  (mitochondria)
   Genes: ACADVL or ACADL or ACADM or ACAD9

2. (No1)
   6.825e-06 prot_P49748 [extracellular] + pmet_HMR_3275 [mitochondria] => FADH2 [mitochondria] + trans,cis,cis-2,9,12-octadecatrienoyl-CoA [mitochondria]
   Genes: ACADVL

3. (No1)
   H2O [mitochondria] + trans,cis,cis-2,9,12-octadecatrienoyl-CoA [mitochondria] + 4.9017e-08 prot_P30084 [extracellular] + 4.9017e-08 prot_P40939 [extracellular] + 4.9017e-08 prot_Q08426 [extracellular] => (3S)-3-hydroxylinoleoyl-CoA [mitochondria]
   Genes: HADHA and EHHADH and ECHS1

4. (No1)
   (3S)-3-hydroxylinoleoyl-CoA [mitochondria] + NAD+ [mitochondria] + 1.5288e-07 prot_P40939 [extracellular] + 1.5288e-07 prot_Q16836 [extracellular] + 1.5288e-07 prot_Q99714 [extracellular] => 3-oxolinoleoyl-CoA [mitochondria] + H+ [mitochondria] + NADH [mitochondria]
   Genes: HSD17B10 and HADHA and HADH

5. (No1)
   3-oxolinoleoyl-CoA [mitochondria] + CoA [mitochondria] + 1.8769e-05 prot_P40939 [extracellular] + 1.8769e-05 prot_P42765 [extracellular] + 1.8769e-05 prot_P55084 [extracellular] => acetyl-CoA [mitochondria] + cis,cis-palmito-7,10-dienoyl-CoA [mitochondria]
   Genes: HADHA and HADHB and ACAA2

6. (arm)
   cis,cis-palmito-7,10-dienoyl-CoA + FAD => pmet_HMR_3280  (mitochondria)
   Genes: ACADVL or ACADL or ACADM or ACAD9

7. (No1)
   6.825e-06 prot_P49748 [extracellular] + pmet_HMR_3280 [mitochondria] => FADH2 [mitochondria] + trans,cis,cis-2,7,10-hexadecatrienoyl-CoA [mitochondria]
   Genes: ACADVL

8. (No1)
   H2O [mitochondria] + trans,cis,cis-2,7,10-hexadecatrienoyl-CoA [mitochondria] + 4.9017e-08 prot_P30084 [extracellular] + 4.9017e-08 prot_P40939 [extracellular] + 4.9017e-08 prot_Q08426 [extracellular] => (3S)-3-hydroxy-cis,cis-palmito-7,10-dienoyl-CoA [mitochondria]
   Genes: HADHA and EHHADH and ECHS1

9. (No1)
   (3S)-3-hydroxy-cis,cis-palmito-7,10-dienoyl-CoA [mitochondria] + NAD+ [mitochondria] + 1.5288e-07 prot_P40939 [extracellular] + 1.5288e-07 prot_Q16836 [extracellular] + 1.5288e-07 prot_Q99714 [extracellular] => 3-oxo-cis,cis-7,10-hexadecadienoyl-CoA [mitochondria] + H+ [mitochondria] + NADH [mitochondria]
   Genes: HSD17B10 and HADHA and HADH

10. (No1)
   3-oxo-cis,cis-7,10-hexadecadienoyl-CoA [mitochondria] + CoA [mitochondria] + 1.8769e-05 prot_P40939 [extracellular] + 1.8769e-05 prot_P42765 [extracellular] + 1.8769e-05 prot_P55084 [extracellular] => acetyl-CoA [mitochondria] + cis,cis-myristo-5,8-dienoyl-CoA [mitochondria]
   Genes: HADHA and HADHB and ACAA2

11. (arm)
   cis,cis-myristo-5,8-dienoyl-CoA + FAD => pmet_HMR_3284  (mitochondria)
   Genes: ACADVL or ACADL or ACADM or ACAD9

12. (No1)
   6.825e-06 prot_P49748 [extracellular] + pmet_HMR_3284 [mitochondria] => FADH2 [mitochondria] + trans-2-cis,cis-5,8-tetradecatrienoyl-CoA [mitochondria]
   Genes: ACADVL

13. (No1)
   H2O [mitochondria] + trans-2-cis,cis-5,8-tetradecatrienoyl-CoA [mitochondria] + 4.9017e-08 prot_P30084 [extracellular] + 4.9017e-08 prot_P40939 [extracellular] + 4.9017e-08 prot_Q08426 [extracellular] => 3(S)-hydroxy-(5Z,8Z)-tetradecadienoyl-CoA [mitochondria]
   Genes: HADHA and EHHADH and ECHS1

14. (No1)
   3(S)-hydroxy-(5Z,8Z)-tetradecadienoyl-CoA [mitochondria] + NAD+ [mitochondria] + 1.5288e-07 prot_P40939 [extracellular] + 1.5288e-07 prot_Q16836 [extracellular] + 1.5288e-07 prot_Q99714 [extracellular] => 3-oxo-cis,cis-5,8-tetradecadienoyl-CoA [mitochondria] + H+ [mitochondria] + NADH [mitochondria]
   Genes: HSD17B10 and HADHA and HADH

15. (No1)
   3-oxo-cis,cis-5,8-tetradecadienoyl-CoA [mitochondria] + CoA [mitochondria] + 1.8769e-05 prot_P40939 [extracellular] + 1.8769e-05 prot_P42765 [extracellular] + 1.8769e-05 prot_P55084 [extracellular] => acetyl-CoA [mitochondria] + cis,cis-3,6-dodecadienoyl-CoA [mitochondria]
   Genes: HADHA and HADHB and ACAA2

16. (arm)
   cis,cis-3,6-dodecadienoyl-CoA + FAD => pmet_HMR_3288  (mitochondria)
   Genes: ECH1 or ECI1 or ECI2 or ENSG00000282853

17. (No1)
   5.6805e-08 prot_Q13011 [extracellular] + pmet_HMR_3288 [mitochondria] => FADH2 [mitochondria] + trans,cis-lauro-2,6-dienoyl-CoA [mitochondria]
   Genes: ECH1

18. (No1)
   H2O [mitochondria] + trans,cis-lauro-2,6-dienoyl-CoA [mitochondria] + 4.9017e-08 prot_P30084 [extracellular] + 4.9017e-08 prot_P40939 [extracellular] + 4.9017e-08 prot_Q08426 [extracellular] => (3S)-3-hydroxydodec-cis-6-enoyl-CoA [mitochondria]
   Genes: HADHA and EHHADH and ECHS1

19. (No1)
   (3S)-3-hydroxydodec-cis-6-enoyl-CoA [mitochondria] + NAD+ [mitochondria] + 1.5288e-07 prot_P40939 [extracellular] + 1.5288e-07 prot_Q16836 [extracellular] + 1.5288e-07 prot_Q99714 [extracellular] => 3-oxolaur-6-cis-enoyl-CoA [mitochondria] + H+ [mitochondria] + NADH [mitochondria]
   Genes: HSD17B10 and HADHA and HADH

20. (No1)
   3-oxolaur-6-cis-enoyl-CoA [mitochondria] + CoA [mitochondria] + 1.8769e-05 prot_P40939 [extracellular] + 1.8769e-05 prot_P42765 [extracellular] + 1.8769e-05 prot_P55084 [extracellular] => 4-cis-decenoyl-CoA [mitochondria] + acetyl-CoA [mitochondria]
   Genes: HADHA and HADHB and ACAA2

21. (arm)
   4-cis-decenoyl-CoA + FAD => pmet_HMR_3294  (mitochondria)
   Genes: ACADVL or ACADL or ACADM or ACAD9

22. (No1)
   6.825e-06 prot_P49748 [extracellular] + pmet_HMR_3294 [mitochondria] => 2-trans-4-cis-decadienoyl-CoA [mitochondria] + FADH2 [mitochondria]
   Genes: ACADVL

23. (arm)
   2-trans-4-cis-decadienoyl-CoA + NAD+ => pmet_HMR_3296  (mitochondria)
   Genes: DECR1 or DECR2 or ENSG00000274296

24. (No1)
   6.4094e-05 prot_Q16698 [extracellular] + pmet_HMR_3296 [mitochondria] => H+ [mitochondria] + NADH [mitochondria] + trans-3-decenoyl-CoA [mitochondria]
   Genes: DECR1

25. (reversible) (arm)
   trans-3-decenoyl-CoA => pmet_HMR_3298_REV  (mitochondria)
   Genes: ECI1 or ECI2

26. (reversible) (No1)
   1.0175e-05 prot_P42126 [extracellular] + pmet_HMR_3298_REV [mitochondria] => (2E)-decenoyl-CoA [mitochondria]
   Genes: ECI1

27. (arm)
   (2E)-decenoyl-CoA => pmet_HMR_3298  (mitochondria)
   Genes: ECI1 or ECI2

28. (No1)
   1.0175e-05 prot_P42126 [extracellular] + pmet_HMR_3298 [mitochondria] => trans-3-decenoyl-CoA [mitochondria]
   Genes: ECI1

29. (No2)
   1.0175e-05 prot_O75521 [extracellular] + pmet_HMR_3298 [mitochondria] => trans-3-decenoyl-CoA [mitochondria]
   Genes: ECI2

30. (reversible) (No2)
   1.0175e-05 prot_O75521 [extracellular] + pmet_HMR_3298_REV [mitochondria] => (2E)-decenoyl-CoA [mitochondria]
   Genes: ECI2

31. (No2)
   6.4094e-05 prot_Q9NUI1 [extracellular] + pmet_HMR_3296 [mitochondria] => H+ [mitochondria] + NADH [mitochondria] + trans-3-decenoyl-CoA [mitochondria]
   Genes: DECR2

32. (No2)
   0.00012346 prot_P28330 [extracellular] + pmet_HMR_3294 [mitochondria] => 2-trans-4-cis-decadienoyl-CoA [mitochondria] + FADH2 [mitochondria]
   Genes: ACADL

33. (No3)
   1.4468e-05 prot_P11310 [extracellular] + pmet_HMR_3294 [mitochondria] => 2-trans-4-cis-decadienoyl-CoA [mitochondria] + FADH2 [mitochondria]
   Genes: ACADM

34. (No4)
   2.8637e-08 prot_Q9H845 [extracellular] + pmet_HMR_3294 [mitochondria] => 2-trans-4-cis-decadienoyl-CoA [mitochondria] + FADH2 [mitochondria]
   Genes: ACAD9

35. (No2)
   1.0175e-05 prot_P42126 [extracellular] + pmet_HMR_3288 [mitochondria] => FADH2 [mitochondria] + trans,cis-lauro-2,6-dienoyl-CoA [mitochondria]
   Genes: ECI1

36. (No3)
   1.0175e-05 prot_O75521 [extracellular] + pmet_HMR_3288 [mitochondria] => FADH2 [mitochondria] + trans,cis-lauro-2,6-dienoyl-CoA [mitochondria]
   Genes: ECI2

37. (No2)
   0.00012346 prot_P28330 [extracellular] + pmet_HMR_3284 [mitochondria] => FADH2 [mitochondria] + trans-2-cis,cis-5,8-tetradecatrienoyl-CoA [mitochondria]
   Genes: ACADL

38. (No3)
   1.4468e-05 prot_P11310 [extracellular] + pmet_HMR_3284 [mitochondria] => FADH2 [mitochondria] + trans-2-cis,cis-5,8-tetradecatrienoyl-CoA [mitochondria]
   Genes: ACADM

39. (No4)
   2.8637e-08 prot_Q9H845 [extracellular] + pmet_HMR_3284 [mitochondria] => FADH2 [mitochondria] + trans-2-cis,cis-5,8-tetradecatrienoyl-CoA [mitochondria]
   Genes: ACAD9

40. (No2)
   0.00012346 prot_P28330 [extracellular] + pmet_HMR_3280 [mitochondria] => FADH2 [mitochondria] + trans,cis,cis-2,7,10-hexadecatrienoyl-CoA [mitochondria]
   Genes: ACADL

41. (No3)
   1.4468e-05 prot_P11310 [extracellular] + pmet_HMR_3280 [mitochondria] => FADH2 [mitochondria] + trans,cis,cis-2,7,10-hexadecatrienoyl-CoA [mitochondria]
   Genes: ACADM

42. (No4)
   2.8637e-08 prot_Q9H845 [extracellular] + pmet_HMR_3280 [mitochondria] => FADH2 [mitochondria] + trans,cis,cis-2,7,10-hexadecatrienoyl-CoA [mitochondria]
   Genes: ACAD9

43. (No2)
   0.00012346 prot_P28330 [extracellular] + pmet_HMR_3275 [mitochondria] => FADH2 [mitochondria] + trans,cis,cis-2,9,12-octadecatrienoyl-CoA [mitochondria]
   Genes: ACADL

44. (No3)
   1.4468e-05 prot_P11310 [extracellular] + pmet_HMR_3275 [mitochondria] => FADH2 [mitochondria] + trans,cis,cis-2,9,12-octadecatrienoyl-CoA [mitochondria]
   Genes: ACADM

45. (No4)
   2.8637e-08 prot_Q9H845 [extracellular] + pmet_HMR_3275 [mitochondria] => FADH2 [mitochondria] + trans,cis,cis-2,9,12-octadecatrienoyl-CoA [mitochondria]
   Genes: ACAD9